Pathway: Metabolic pathways - Candidatus Kinetoplastidibacterium blastocrithidiae TCC012E (part 4 of 4)
KEGG pathway kbt01100
Organism: Candidatus Kinetoplastidibacterium blastocrithidiae TCC012E (Prokaryotes > Bacteria > Betaproteobacteria > Kinetoplastidibacterium)
Derived from the reference map by orthology, which does not show that the pathway is active here.

Further reactions:
(2E)-Octadecenoyl-[acp] <=> Octadecanoyl-[acyl-carrier protein]. (2E)-Octadecenoyl-[acp] + NADH + H+ <=> Octadecanoyl-[acyl-carrier protein] + NAD+ (R07765, EC 1.3.1.9). Catalysed by enoyl-[acyl-carrier protein] reductase I: BCUE_0019.
Octanoic acid <=> [Lipoyl-carrier protein E2]-N6-octanoyl-L-lysine. ATP + Octanoic acid + Lipoyl-carrier protein E2 <=> [Lipoyl-carrier protein E2]-N6-octanoyl-L-lysine + AMP + Diphosphate (R12429, EC 6.3.1.20). Catalysed by lipoate---protein ligase: BCUE_0585.
CoA <=> Acyl-carrier protein. CoA + Apo-[acyl-carrier protein] <=> Adenosine 3',5'-bisphosphate + Acyl-carrier protein (R01625, EC 2.7.8.7). Catalysed by holo-[acyl-carrier protein] synthase: BCUE_0409.
L-Glutamate <=> L-Glutamine. L-Glutamine + H2O <=> L-Glutamate + Ammonia (R00256, EC 6.3.5.5). Catalysed by carbamoyl-phosphate synthase large subunit: BCUE_0370; carbamoyl-phosphate synthase small subunit: BCUE_0369.
Acetate <=> Acetyl adenylate. ATP + Acetate <=> Diphosphate + Acetyl adenylate (R00316, EC 6.2.1.1). Catalysed by acetyl-CoA synthetase: BCUE_0711.
Acetyl adenylate <=> Acetyl-CoA. Acetyl adenylate + CoA <=> AMP + Acetyl-CoA (R00236, EC 6.2.1.1). Catalysed by acetyl-CoA synthetase: BCUE_0711.
Pyruvate <=> Acetyl-CoA. Pyruvate + CoA + NAD+ <=> Acetyl-CoA + CO2 + NADH + H+ (R00209, EC 1.2.1.104). Catalysed by pyruvate dehydrogenase E1 component: BCUE_0535; dihydrolipoyl dehydrogenase: BCUE_0538, BCUE_0700; pyruvate dehydrogenase E2 component (dihydrolipoyllysine-residue acetyltransferase): BCUE_0537.
Pyruvate <=> (S)-Lactate. (S)-Lactate + NAD+ <=> Pyruvate + NADH + H+ (R00703, EC 1.1.1.27). Catalysed by L-lactate dehydrogenase: BCUE_0093.
D-Alanine <=> D-Alanyl-D-alanine. ATP + 2 D-Alanine <=> ADP + Orthophosphate + D-Alanyl-D-alanine (R01150, EC 6.3.2.4). Catalysed by D-alanine-D-alanine ligase: BCUE_0865.
L-Cysteine + [Enzyme]-cysteine <=> [Enzyme]-S-sulfanylcysteine. [Enzyme]-cysteine + L-Cysteine <=> [Enzyme]-S-sulfanylcysteine + L-Alanine (R07460, EC 2.8.1.7). Catalysed by cysteine desulfurase: BCUE_0483.
2-Oxoglutarate <=> Succinyl-CoA. 2-Oxoglutarate + CoA + NAD+ <=> Succinyl-CoA + CO2 + NADH + H+ (R08549, EC 1.2.1.105). Catalysed by 2-oxoglutarate dehydrogenase E1 component: BCUE_0702; dihydrolipoyl dehydrogenase: BCUE_0538, BCUE_0700; 2-oxoglutarate dehydrogenase E2 component (dihydrolipoamide succinyltransferase): BCUE_0701.
Itaconate <=> Itaconyl-CoA. ATP + Itaconate + CoA <=> ADP + Orthophosphate + Itaconyl-CoA (R02404, EC 6.2.1.5). Catalysed by succinyl-CoA synthetase alpha subunit: BCUE_0443; succinyl-CoA synthetase beta subunit: BCUE_0442.
GTP <=> Guanosine 3'-diphosphate 5'-triphosphate. ATP + GTP <=> AMP + Guanosine 3'-diphosphate 5'-triphosphate (R00429, EC 2.7.6.5). Catalysed by GTP diphosphokinase / guanosine-3',5'-bis(diphosphate) 3'-diphosphatase: BCUE_0511.
Guanosine 3',5'-bis(diphosphate) <=> GDP. Guanosine 3',5'-bis(diphosphate) + H2O <=> GDP + Diphosphate (R00336, EC 3.1.7.2). Catalysed by GTP diphosphokinase / guanosine-3',5'-bis(diphosphate) 3'-diphosphatase: BCUE_0511.
Xanthosine 5'-phosphate <=> Xanthosine. Xanthosine 5'-phosphate + H2O <=> Xanthosine + Orthophosphate (R02719, EC 3.1.3.5). Catalysed by 5'/3'-nucleotidase: BCUE_0499.
dGTP <=> dGMP. dGTP + H2O <=> dGMP + Diphosphate (R01855, EC 3.6.1.-). Catalysed by XTP/dITP diphosphohydrolase: BCUE_0600.
Deoxyguanosine <=> dGMP. dGMP + H2O <=> Deoxyguanosine + Orthophosphate (R01968, EC 3.1.3.5). Catalysed by 5'/3'-nucleotidase: BCUE_0499.
Dihydrofolate <=> Folate. Dihydrofolate + NAD+ <=> Folate + NADH + H+ (R02235, EC 1.5.1.3). Catalysed by dihydrofolate reductase: BCUE_0311.
Folate <=> Tetrahydrofolate. Tetrahydrofolate + 2 NAD+ <=> Folate + 2 NADH + 2 H+ (R00937, EC 1.5.1.3). Catalysed by dihydrofolate reductase: BCUE_0311.
Folinic acid <=> 5,10-Methenyltetrahydrofolate. ATP + Folinic acid + H+ <=> ADP + Orthophosphate + 5,10-Methenyltetrahydrofolate (R02301, EC 6.3.3.2). Catalysed by 5-formyltetrahydrofolate cyclo-ligase: BCUE_0114.
Tetrahydrofolate <=> 10-Formyltetrahydrofolate. L-Methionyl-tRNA + 10-Formyltetrahydrofolate <=> Tetrahydrofolate + N-Formylmethionyl-tRNA (R03940, EC 2.1.2.9). Catalysed by methionyl-tRNA formyltransferase: BCUE_0070.
Tetrahydrofolate <=> 5,10-Methenyltetrahydrofolate. 5'-Phosphoribosylglycinamide + 5,10-Methenyltetrahydrofolate + H2O <=> 5'-Phosphoribosyl-N-formylglycinamide + Tetrahydrofolate (R04326, EC 2.1.2.2). Catalysed by phosphoribosylglycinamide formyltransferase 1: BCUE_0468.
Folate <=> Tetrahydrofolate. Tetrahydrofolate + 2 NADP+ <=> Folate + 2 NADPH + 2 H+ (R00940, EC 1.5.1.3). Catalysed by dihydrofolate reductase: BCUE_0311.
Dihydrofolate <=> Folate. Dihydrofolate + NADP+ <=> Folate + NADPH + H+ (R02236, EC 1.5.1.3). Catalysed by dihydrofolate reductase: BCUE_0311.
P1,P4-Bis(5'-adenosyl)tetraphosphate <=> ADP. P1,P4-Bis(5'-adenosyl)tetraphosphate + H2O <=> 2 ADP (R00125, EC 3.6.1.41). Catalysed by bis(5'-nucleosyl)-tetraphosphatase (symmetrical): BCUE_0045.
AMP <=> Adenine. AMP + H2O <=> Adenine + D-Ribose 5-phosphate (R00182, EC 3.2.2.4). Catalysed by AMP nucleosidase: BCUE_0514.
dADP <=> dAMP. ATP + dAMP <=> ADP + dADP (R01547, EC 2.7.4.3). Catalysed by adenylate kinase: BCUE_0518.
dAMP <=> Deoxyadenosine. dAMP + H2O <=> Deoxyadenosine + Orthophosphate (R02088, EC 3.1.3.5). Catalysed by 5'/3'-nucleotidase: BCUE_0499.
Dimethylallyl diphosphate <=> tRNA containing 6-isopentenyladenosine. Dimethylallyl diphosphate + tRNA adenine <=> Diphosphate + tRNA containing 6-isopentenyladenosine (R01122, EC 2.5.1.75). Catalysed by tRNA dimethylallyltransferase: BCUE_0850.
D-Fructose 1-phosphate <=> Glycerone phosphate. D-Fructose 1-phosphate <=> Glycerone phosphate + D-Glyceraldehyde (R02568, EC 4.1.2.13). Catalysed by fructose-bisphosphate aldolase, class II: BCUE_0355.
CMP <=> Cytidine. CMP + H2O <=> Cytidine + Orthophosphate (R00511, EC 3.1.3.5). Catalysed by 5'/3'-nucleotidase: BCUE_0499.
CDP <=> CMP. ATP + CMP <=> ADP + CDP (R00512, EC 2.7.4.25). Catalysed by CMP/dCMP kinase: BCUE_0686.
dCTP <=> dUTP. dCTP + H2O <=> dUTP + Ammonia (R02325, EC 3.5.4.13). Catalysed by dCTP deaminase: BCUE_0309.
dUDP <=> dUMP. ATP + dUMP <=> ADP + dUDP (R02098, EC 2.7.4.9). Catalysed by dTMP kinase: BCUE_0579.
L-Serine <=> 5,10-Methylenetetrahydromethanopterin. L-Serine + 5,6,7,8-Tetrahydromethanopterin <=> 5,10-Methylenetetrahydromethanopterin + Glycine + H2O (R09099, EC 2.1.2.1). Catalysed by glycine hydroxymethyltransferase: BCUE_0023.
Uroporphyrinogen I <=> Coproporphyrinogen I. Uroporphyrinogen I <=> Coproporphyrinogen I + 4 CO2 (R04972, EC 4.1.1.37). Catalysed by uroporphyrinogen decarboxylase: BCUE_0276.
UMP <=> Uridine. UMP + H2O <=> Uridine + Orthophosphate (R00963, EC 3.1.3.5). Catalysed by 5'/3'-nucleotidase: BCUE_0499.
Thiamin diphosphate <=> Thiamin monophosphate. Thiamin diphosphate + H2O <=> Thiamin monophosphate + Orthophosphate (R00615, EC 3.6.1.-). Catalysed by ribosome biogenesis GTPase / thiamine phosphate phosphatase: BCUE_0678.
Thiamin diphosphate <=> Thiamin triphosphate. Thiamin diphosphate + ADP <=> Thiamin triphosphate + AMP (R11319, EC 2.7.4.3). Catalysed by adenylate kinase: BCUE_0518.
Inositol 1-phosphate <=> myo-Inositol. Inositol 1-phosphate + H2O <=> myo-Inositol + Orthophosphate (R01185, EC 3.1.3.25). Catalysed by myo-inositol-1(or 4)-monophosphatase: BCUE_0333, BCUE_0385.
2-Polyprenyl-6-methoxyphenol <=> 2-Polyprenyl-6-methoxy-1,4-benzoquinone. 2-Polyprenyl-6-methoxyphenol + Oxygen <=> 2-Polyprenyl-6-methoxy-1,4-benzoquinone + H2O (R08773, EC 1.14.13.-). Catalysed by 2-octaprenyl-6-methoxyphenol hydroxylase: BCUE_0821.
2-Polyprenyl-6-methoxy-1,4-benzoquinone <=> 2-Polyprenyl-3-methyl-6-methoxy-1,4-benzoquinone. 2-Polyprenyl-6-methoxy-1,4-benzoquinone + S-Adenosyl-L-methionine <=> 2-Polyprenyl-3-methyl-6-methoxy-1,4-benzoquinone + S-Adenosyl-L-homocysteine (R08774). Catalysed by demethylmenaquinone methyltransferase / 2-methoxy-6-polyprenyl-1,4-benzoquinol methylase: BCUE_0280.
2-Polyprenyl-3-methyl-6-methoxy-1,4-benzoquinone <=> 2-Polyprenyl-3-methyl-5-hydroxy-6-methoxy-1,4-benzoquinone. 2-Polyprenyl-3-methyl-6-methoxy-1,4-benzoquinone + Reduced acceptor + Oxygen <=> 2-Polyprenyl-3-methyl-5-hydroxy-6-methoxy-1,4-benzoquinone + Acceptor + H2O (R08775, EC 1.14.13.-). Catalysed by 3-demethoxyubiquinol 3-hydroxylase: BCUE_0313.
Links Ubiquinol and Ubiquinone. 2 Ubiquinol + Oxygen + 4 H+ <=> 2 Ubiquinone + 2 H2O + 4 H+ (R11325, EC 7.1.1.7). Catalysed by cytochrome bd ubiquinol oxidase subunit I: BCUE_0079; cytochrome bd ubiquinol oxidase subunit II: BCUE_0078.
meso-2,6-Diaminoheptanedioate <=> UDP-N-acetylmuramoyl-L-alanyl-gamma-D-glutamyl-meso-2,6-diaminopimelate. ATP + UDP-N-acetylmuramoyl-L-alanyl-D-glutamate + meso-2,6-Diaminoheptanedioate <=> ADP + Orthophosphate + UDP-N-acetylmuramoyl-L-alanyl-gamma-D-glutamyl-meso-2,6-diaminopimelate (R02788, EC 6.3.2.13). Catalysed by MurE/MurF fusion protein: BCUE_0870.
UDP-N-acetylmuramoyl-L-alanyl-gamma-D-glutamyl-meso-2,6-diaminopimelate <=> UDP-N-acetylmuramoyl-L-alanyl-D-glutamyl-6-carboxy-L-lysyl-D-alanyl-D-alanine. ATP + UDP-N-acetylmuramoyl-L-alanyl-gamma-D-glutamyl-meso-2,6-diaminopimelate + D-Alanyl-D-alanine <=> ADP + Orthophosphate + UDP-N-acetylmuramoyl-L-alanyl-D-glutamyl-6-carboxy-L-lysyl-D-alanyl-D-alanine (R04617, EC 6.3.2.10). Catalysed by MurE/MurF fusion protein: BCUE_0870.
UDP-N-acetylmuramoyl-L-alanyl-D-glutamyl-6-carboxy-L-lysyl-D-alanyl-D-alanine <=> Undecaprenyl-diphospho-N-acetylmuramoyl-L-alanyl-D-glutamyl-meso-2,6-diaminopimeloyl-D-alanyl-D-alanine. UDP-N-acetylmuramoyl-L-alanyl-D-glutamyl-6-carboxy-L-lysyl-D-alanyl-D-alanine + di-trans,poly-cis-Undecaprenyl phosphate <=> UMP + Undecaprenyl-diphospho-N-acetylmuramoyl-L-alanyl-D-glutamyl-meso-2,6-diaminopimeloyl-D-alanyl-D-alanine (R05630, EC 2.7.8.13). Catalysed by phospho-N-acetylmuramoyl-pentapeptide-transferase: BCUE_0869.
Undecaprenyl-diphospho-N-acetylmuramoyl-L-alanyl-D-glutamyl-meso-2,6-diaminopimeloyl-D-alanyl-D-alanine <=> Undecaprenyl-diphospho-N-acetylmuramoyl-(N-acetylglucosamine)-L-alanyl-D-glutamyl-meso-2,6-diaminopimeloyl-D-alanyl-D-alanine. Undecaprenyl-diphospho-N-acetylmuramoyl-L-alanyl-D-glutamyl-meso-2,6-diaminopimeloyl-D-alanyl-D-alanine + UDP-N-acetyl-alpha-D-glucosamine <=> Undecaprenyl-diphospho-N-acetylmuramoyl-(N-acetylglucosamine)-L-alanyl-D-glutamyl-meso-2,6-diaminopimeloyl-D-alanyl-D-alanine + UDP (R05032, EC 2.4.1.227). Catalysed by UDP-N-acetylglucosamine--N-acetylmuramyl-(pentapeptide) pyrophosphoryl-undecaprenol N-acetylglucosamine transferase: BCUE_0867.
Nicotinate D-ribonucleotide <=> Nicotinate. Nicotinate D-ribonucleotide + Diphosphate + ADP + Orthophosphate <=> Nicotinate + 5-Phospho-alpha-D-ribose 1-diphosphate + ATP + H2O + H+ (R01724, EC 6.3.4.21). Catalysed by nicotinate phosphoribosyltransferase: BCUE_0746.
Nicotinate <=> Nicotinamide. Nicotinamide + H2O <=> Nicotinate + Ammonia (R01268, EC 3.5.1.19). Catalysed by nicotinamidase/pyrazinamidase: BCUE_0211.
Nicotinate D-ribonucleotide <=> Nicotinate D-ribonucleoside. Nicotinate D-ribonucleotide + H2O <=> Nicotinate D-ribonucleoside + Orthophosphate (R03346, EC 3.1.3.5). Catalysed by 5'/3'-nucleotidase: BCUE_0499.
NAD+ <=> NADP+. ATP + NAD+ <=> ADP + NADP+ (R00104, EC 2.7.1.23). Catalysed by NAD+ kinase: BCUE_0807.
dGDP <=> dGMP. ATP + dGMP <=> ADP + dGDP (R02090, EC 2.7.4.8). Catalysed by guanylate kinase: BCUE_0513.
dCDP <=> dCMP. ATP + dCMP <=> ADP + dCDP (R01665, EC 2.7.4.25). Catalysed by CMP/dCMP kinase: BCUE_0686.
Indole <=> L-Tryptophan. L-Serine + Indole <=> L-Tryptophan + H2O (R00674, EC 4.2.1.20). Catalysed by tryptophan synthase alpha chain: BCUE_0742; tryptophan synthase beta chain: BCUE_0743.
Pyridoxal phosphate <=> Pyridoxamine phosphate. Pyridoxamine phosphate + H2O + Oxygen <=> Pyridoxal phosphate + Ammonia + Hydrogen peroxide (R00277, EC 1.4.3.5). Catalysed by pyridoxamine 5'-phosphate oxidase: BCUE_0842.
Thymidine <=> dTMP. dTMP + H2O <=> Thymidine + Orthophosphate (R01569, EC 3.1.3.5). Catalysed by 5'/3'-nucleotidase: BCUE_0499.
Biotin <=> Biotinyl-5'-AMP. ATP + Biotin <=> Diphosphate + Biotinyl-5'-AMP (R01074, EC 6.3.4.15). Catalysed by BirA family transcriptional regulator, biotin operon repressor / biotin---[acetyl-CoA-carboxylase] ligase: BCUE_0130.
Biotinyl-5'-AMP <=> Holo-[carboxylase]. Biotinyl-5'-AMP + Apo-[carboxylase] <=> AMP + Holo-[carboxylase] (R05145, EC 6.3.4.15). Catalysed by BirA family transcriptional regulator, biotin operon repressor / biotin---[acetyl-CoA-carboxylase] ligase: BCUE_0130.
HCO3- <=> CO2. HCO3- + H+ <=> CO2 + H2O (R10092, EC 4.2.1.1). Catalysed by carbonic anhydrase: BCUE_0295.
Tetrahydrobiopterin <=> 7,8-Dihydrobiopterin. Tetrahydrobiopterin + NADP+ <=> 7,8-Dihydrobiopterin + NADPH + H+ (R11765, EC 1.5.1.3). Catalysed by dihydrofolate reductase: BCUE_0311.
Reduced FMN <=> Prenylated FMNH2. Dimethylallyl phosphate + Reduced FMN <=> Prenylated FMNH2 + Orthophosphate (R11225, EC 2.5.1.129). Catalysed by flavin prenyltransferase: BCUE_0294.
Propanoate <=> Propanoyl-CoA. ATP + Propanoate + CoA <=> AMP + Diphosphate + Propanoyl-CoA (R00925, EC 6.2.1.1). Catalysed by acetyl-CoA synthetase: BCUE_0711.
myo-Inositol 4-phosphate <=> myo-Inositol. myo-Inositol 4-phosphate + H2O <=> myo-Inositol + Orthophosphate (R01186, EC 3.1.3.25). Catalysed by myo-inositol-1(or 4)-monophosphatase: BCUE_0333, BCUE_0385.
sn-Glycerol 3-phosphate <=> Glycerone phosphate. sn-Glycerol 3-phosphate + NAD+ <=> Glycerone phosphate + NADH + H+ (R00842, EC 1.1.1.94). Catalysed by glycerol-3-phosphate dehydrogenase (NAD(P)+): BCUE_0065.
sn-Glycerol 3-phosphate <=> Glycerone phosphate. sn-Glycerol 3-phosphate + NADP+ <=> Glycerone phosphate + NADPH + H+ (R00844, EC 1.1.1.94). Catalysed by glycerol-3-phosphate dehydrogenase (NAD(P)+): BCUE_0065.
sn-Glycerol 3-phosphate <=> 1-Acyl-sn-glycerol 3-phosphate. Acyl phosphate + sn-Glycerol 3-phosphate <=> 1-Acyl-sn-glycerol 3-phosphate + Orthophosphate (R12241, EC 2.3.1.275). Catalysed by acyl phosphate:glycerol-3-phosphate acyltransferase: BCUE_0498.
Phosphatidylglycerophosphate <=> Phosphatidylglycerol. Phosphatidylglycerophosphate + H2O <=> Phosphatidylglycerol + Orthophosphate (R02029, EC 3.1.3.27). Catalysed by phosphatidylglycerophosphatase A: BCUE_0509.
CDP-diacylglycerol + Phosphatidylglycerol <=> Cardiolipin. Phosphatidylglycerol + CDP-diacylglycerol <=> Cardiolipin + CMP (R02030, EC 2.7.8.41). Catalysed by cardiolipin synthase (CMP-forming): BCUE_0413.
Cys-Gly <=> Glycine + L-Cysteine. Cys-Gly + H2O <=> L-Cysteine + Glycine (R00899, EC 3.4.11.1, 3.4.11.2). Catalysed by leucyl aminopeptidase: BCUE_0716; aminopeptidase N: BCUE_0612.
R-S-Cysteinylglycine <=> S-Substituted L-cysteine. R-S-Cysteinylglycine + H2O <=> S-Substituted L-cysteine + Glycine (R04951, EC 3.4.11.1, 3.4.11.2). Catalysed by leucyl aminopeptidase: BCUE_0716; aminopeptidase N: BCUE_0612.
ITP <=> IMP. ITP + H2O <=> IMP + Diphosphate (R00720, EC 3.6.1.66). Catalysed by XTP/dITP diphosphohydrolase: BCUE_0600.
ITP <=> IDP. ATP + IDP <=> ADP + ITP (R00722, EC 2.7.4.6). Catalysed by nucleoside-diphosphate kinase: BCUE_0648.
Acyl-[acyl-carrier protein] <=> trans-2,3-Dehydroacyl-[acyl-carrier protein]. Acyl-[acyl-carrier protein] + NADP+ <=> trans-2,3-Dehydroacyl-[acyl-carrier protein] + NADPH + H+ (R01404, EC 1.3.1.10). Catalysed by enoyl-[acyl-carrier protein] reductase I: BCUE_0019.
Deoxycytidine <=> dCMP. dCMP + H2O <=> Deoxycytidine + Orthophosphate (R01664, EC 3.1.3.5). Catalysed by 5'/3'-nucleotidase: BCUE_0499.
Pyridoxal <=> Pyridoxamine. Pyridoxamine + H2O + Oxygen <=> Pyridoxal + Ammonia + Hydrogen peroxide (R01710, EC 1.4.3.5). Catalysed by pyridoxamine 5'-phosphate oxidase: BCUE_0842.
Pyridoxal <=> Pyridoxine. Pyridoxine + Oxygen <=> Pyridoxal + Hydrogen peroxide (R01711, EC 1.4.3.5). Catalysed by pyridoxamine 5'-phosphate oxidase: BCUE_0842.
(R)-S-Lactoylglutathione <=> (R)-Lactate. (R)-S-Lactoylglutathione + H2O <=> Glutathione + (R)-Lactate (R01736, EC 3.1.2.6). Catalysed by hydroxyacylglutathione hydrolase: BCUE_0016.
Nicotinamide-beta-riboside <=> Nicotinamide D-ribonucleotide. Nicotinamide D-ribonucleotide + H2O <=> Nicotinamide-beta-riboside + Orthophosphate (R02323, EC 3.1.3.5). Catalysed by 5'/3'-nucleotidase: BCUE_0499.
Nicotinamide D-ribonucleotide <=> NAD+. ATP + Nicotinamide D-ribonucleotide <=> Diphosphate + NAD+ (R00137, EC 2.7.7.18). Catalysed by nicotinate-nucleotide adenylyltransferase: BCUE_0433.
Deoxyuridine <=> dUMP. dUMP + H2O <=> Deoxyuridine + Orthophosphate (R02102, EC 3.1.3.5). Catalysed by 5'/3'-nucleotidase: BCUE_0499.
3-Oxoacyl-[acyl-carrier protein] <=> (3R)-3-Hydroxyacyl-[acyl-carrier protein]. (3R)-3-Hydroxyacyl-[acyl-carrier protein] + NADP+ <=> 3-Oxoacyl-[acyl-carrier protein] + NADPH + H+ (R02767, EC 1.1.1.100). Catalysed by 3-oxoacyl-[acyl-carrier protein] reductase: BCUE_0729.
(3R)-3-Hydroxyacyl-[acyl-carrier protein] <=> trans-2,3-Dehydroacyl-[acyl-carrier protein]. (3R)-3-Hydroxyacyl-[acyl-carrier protein] <=> trans-2,3-Dehydroacyl-[acyl-carrier protein] + H2O (R10208, EC 4.2.1.59). Catalysed by 3-hydroxyacyl-[acyl-carrier-protein] dehydratase: BCUE_0567.
UDP-N-acetylmuramoyl-L-alanine <=> UDP-N-acetylmuramoyl-L-alanyl-D-glutamate. ATP + UDP-N-acetylmuramoyl-L-alanine + D-Glutamate <=> ADP + Orthophosphate + UDP-N-acetylmuramoyl-L-alanyl-D-glutamate (R02783, EC 6.3.2.9). Catalysed by UDP-N-acetylmuramoylalanine--D-glutamate ligase: BCUE_0868.
UDPMurNAc(oyl-L-Ala-D-gamma-Glu-L-Lys-D-Ala-D-Ala) <=> MurAc(oyl-L-Ala-D-gamma-Glu-L-Lys-D-Ala-D-Ala)-diphospho-undecaprenol. UDPMurNAc(oyl-L-Ala-D-gamma-Glu-L-Lys-D-Ala-D-Ala) + di-trans,poly-cis-Undecaprenyl phosphate <=> UMP + MurAc(oyl-L-Ala-D-gamma-Glu-L-Lys-D-Ala-D-Ala)-diphospho-undecaprenol (R05629, EC 2.7.8.13). Catalysed by phospho-N-acetylmuramoyl-pentapeptide-transferase: BCUE_0869.
MurAc(oyl-L-Ala-D-gamma-Glu-L-Lys-D-Ala-D-Ala)-diphospho-undecaprenol <=> Undecaprenyl-diphospho-N-acetylmuramoyl-(N-acetylglucosamine)-L-alanyl-gamma-D-glutamyl-L-lysyl-D-alanyl-D-alanine. MurAc(oyl-L-Ala-D-gamma-Glu-L-Lys-D-Ala-D-Ala)-diphospho-undecaprenol + UDP-N-acetyl-alpha-D-glucosamine <=> Undecaprenyl-diphospho-N-acetylmuramoyl-(N-acetylglucosamine)-L-alanyl-gamma-D-glutamyl-L-lysyl-D-alanyl-D-alanine + UDP (R05662, EC 2.4.1.227). Catalysed by UDP-N-acetylglucosamine--N-acetylmuramyl-(pentapeptide) pyrophosphoryl-undecaprenol N-acetylglucosamine transferase: BCUE_0867.
XTP <=> Xanthosine 5'-phosphate. XTP + H2O <=> Xanthosine 5'-phosphate + Diphosphate (R02720, EC 3.6.1.66). Catalysed by XTP/dITP diphosphohydrolase: BCUE_0600.
Pantetheine <=> Pantetheine 4'-phosphate. ATP + Pantetheine <=> ADP + Pantetheine 4'-phosphate (R02971, EC 2.7.1.33). Catalysed by type III pantothenate kinase: BCUE_0131.
3-Mercaptolactate <=> Mercaptopyruvate. 3-Mercaptolactate + NAD+ <=> Mercaptopyruvate + NADH + H+ (R03104, EC 1.1.1.27). Catalysed by L-lactate dehydrogenase: BCUE_0093.
UDP-N-acetylmuramoyl-L-alanine <=> UDP-N-acetylmuramate. ATP + UDP-N-acetylmuramate + L-Alanine <=> ADP + Orthophosphate + UDP-N-acetylmuramoyl-L-alanine (R03193, EC 6.3.2.8). Catalysed by UDP-N-acetylmuramate--alanine ligase: BCUE_0866.
3'-AMP <=> Adenosine. 3'-AMP + H2O <=> Adenosine + Orthophosphate (R01562, EC 3.1.3.6). Catalysed by 5'/3'-nucleotidase: BCUE_0499.
3'-UMP <=> Uridine. 3'-UMP + H2O <=> Uridine + Orthophosphate (R01877, EC 3.1.3.6). Catalysed by 5'/3'-nucleotidase: BCUE_0499.
Carbamate <=> Carbamoyl phosphate. ATP + Carbamate <=> ADP + Carbamoyl phosphate (R01395, EC 6.3.5.5). Catalysed by carbamoyl-phosphate synthase large subunit: BCUE_0370; carbamoyl-phosphate synthase small subunit: BCUE_0369.
Glutaminyl-tRNA <=> L-Glutamine. ATP + L-Glutamine + tRNA(Gln) <=> AMP + Diphosphate + Glutaminyl-tRNA (R03652, EC 6.1.1.18). Catalysed by glutaminyl-tRNA synthetase: BCUE_0829.
Glutaminyl-tRNA <=> L-Glutamyl-tRNA(Gln). Glutaminyl-tRNA + L-Glutamate + Orthophosphate + ADP <=> L-Glutamyl-tRNA(Gln) + L-Glutamine + ATP + H2O (R03905, EC 6.3.5.7). Catalysed by aspartyl-tRNA(Asn)/glutamyl-tRNA(Gln) amidotransferase subunit A: BCUE_0101; aspartyl-tRNA(Asn)/glutamyl-tRNA(Gln) amidotransferase subunit B: BCUE_0103; aspartyl-tRNA(Asn)/glutamyl-tRNA(Gln) amidotransferase subunit C: BCUE_0099.
3'-CMP <=> Cytidine. 3'-CMP + H2O <=> Cytidine + Orthophosphate (R02370, EC 3.1.3.6). Catalysed by 5'/3'-nucleotidase: BCUE_0499.
L-Selenomethionine <=> Selenomethionyl-tRNA(Met). ATP + L-Selenomethionine + tRNA(Met) <=> AMP + Diphosphate + Selenomethionyl-tRNA(Met) (R04773, EC 6.1.1.10). Catalysed by methionyl-tRNA synthetase: BCUE_0304.
Guanosine 3'-phosphate <=> Guanosine. Guanosine 3'-phosphate + H2O <=> Guanosine + Orthophosphate (R02148, EC 3.1.3.6). Catalysed by 5'/3'-nucleotidase: BCUE_0499.
(R)-Lipoate <=> Lipoyl-AMP. ATP + (R)-Lipoate <=> Diphosphate + Lipoyl-AMP (R07770, EC 6.3.1.20). Catalysed by lipoate---protein ligase: BCUE_0585.
(S)-2-Aminobutanoate <=> gamma-L-Glutamyl-L-2-aminobutyrate. ATP + L-Glutamate + (S)-2-Aminobutanoate <=> ADP + Orthophosphate + gamma-L-Glutamyl-L-2-aminobutyrate (R10993, EC 6.3.2.2). Catalysed by glutamate---cysteine ligase: BCUE_0279.
gamma-L-Glutamyl-L-2-aminobutyrate <=> Ophthalmate. ATP + gamma-L-Glutamyl-L-2-aminobutyrate + Glycine <=> ADP + Orthophosphate + Ophthalmate (R10994, EC 6.3.2.3). Catalysed by glutathione synthase: BCUE_0459.
(R)-Lipoate <=> Enzyme N6-(lipoyl)lysine. ATP + (R)-Lipoate + [Lipoyl-carrier protein]-L-lysine <=> Protein N6-(lipoyl)lysine + AMP + Diphosphate (R11143, EC 6.3.1.20). Catalysed by lipoate---protein ligase: BCUE_0585.
H. pylori KDO2-lipid IVA <=> Stearoyl-KDO2-lipid IVA. Octadecanoyl-[acyl-carrier protein] + H. pylori KDO2-lipid IVA <=> Stearoyl-KDO2-lipid IVA + Acyl-carrier protein (R12193, EC 2.3.1.-). Catalysed by Kdo2-lipid IVA lauroyltransferase/acyltransferase: BCUE_0117.
Acyl-[acyl-carrier protein] <=> Acyl phosphate. Acyl-[acyl-carrier protein] + Orthophosphate <=> Acyl phosphate + Acyl-carrier protein (R12240, EC 2.3.1.274). Catalysed by phosphate acyltransferase: BCUE_0733.
(R)-Lipoate <=> Lipoylprotein. ATP + (R)-Lipoate + Glycine cleavage system H <=> Lipoylprotein + AMP + Diphosphate (R12433, EC 6.3.1.20). Catalysed by lipoate---protein ligase: BCUE_0585.
Dihydrolipoate <=> Dihydrolipoyl-AMP. ATP + Dihydrolipoate <=> Dihydrolipoyl-AMP + Diphosphate (R12434). Catalysed by lipoate---protein ligase: BCUE_0585.
Acyl-[acyl-carrier protein] + Malonyl-[acyl-carrier protein] <=> 3-Oxoacyl-[acyl-carrier protein] + CO2 + Acyl-carrier protein (R02768, EC 2.3.1.179). Catalysed by 3-oxoacyl-[acyl-carrier-protein] synthase II: BCUE_0726.

Other genes on the map:
BCUE_0266: F-type H+-transporting ATPase subunit a [K02108]
BCUE_0268: F-type H+-transporting ATPase subunit b [K02109]
BCUE_0267: F-type H+-transporting ATPase subunit c [K02110]
BCUE_0270: F-type H+-transporting ATPase subunit alpha [K02111; EC 7.1.2.2, 7.2.2.1]
BCUE_0273: F-type H+-transporting ATPase subunit beta [K02112; EC 7.1.2.2, 7.2.2.1]
BCUE_0269: F-type H+-transporting ATPase subunit delta [K02113]
BCUE_0275: F-type H+-transporting ATPase subunit epsilon [K02114]
BCUE_0272: F-type H+-transporting ATPase subunit gamma [K02115]
BCUE_0147: penicillin-binding protein 1A [K05366; EC 2.4.99.28, 3.4.16.4]
BCUE_0095: penicillin-binding protein 2 [K05515; EC 3.4.16.4]
BCUE_0126: D-alanyl-D-alanine carboxypeptidase DacA [K07258; EC 3.4.16.4]

Modules complete in this genome:
Shikimate pathway, phosphoenolpyruvate + erythrose-4P => chorismate (M00022)
Tryptophan biosynthesis, chorismate => tryptophan (M00023)
Phenylalanine biosynthesis, chorismate => phenylpyruvate => phenylalanine (M00024)
Tyrosine biosynthesis, chorismate => HPP => tyrosine (M00025)
Ornithine biosynthesis, glutamate => ornithine (M00028)
De novo purine biosynthesis, PRPP + glutamine => IMP (M00048)
Adenine ribonucleotide biosynthesis, IMP => ADP,ATP (M00049)
Guanine ribonucleotide biosynthesis, IMP => GDP,GTP (M00050)
Pyrimidine ribonucleotide biosynthesis, UMP => UDP/UTP,CDP/CTP (M00052)
Deoxyribonucleotide biosynthesis, ADP/GDP/CDP/UDP => dATP/dGTP/dCTP/dUTP (M00053)
CMP-KDO biosynthesis, ribulose-5P => CMP-KDO (M00063)
NADH:quinone oxidoreductase, prokaryotes (M00144)
PRPP biosynthesis, ribose-5P => PRPP (M00005)
Glutathione biosynthesis, glutamate => glutathione (M00118)
Pentose phosphate pathway, non-oxidative phase, fructose-6P => ribose-5P (M00007)
Lysine biosynthesis, succinyl-DAP pathway, aspartate => lysine (M00016)
Coenzyme A biosynthesis, pantothenate => CoA (M00120)
F-type ATPase, prokaryotes and chloroplasts (M00157)
Leucine biosynthesis, 2-oxoisovalerate => 2-oxoisocaproate (M00432)
Fatty acid biosynthesis, initiation (M00082)
Fatty acid biosynthesis, elongation (M00083)
Pyruvate oxidation, pyruvate => acetyl-CoA (M00307)
Pyrimidine deoxyribonucleotide biosynthesis, UDP => dTTP (M00938)
UDP-GlcNAc biosynthesis, prokaryotes, Fru-6P => UDP-GlcNAc (M00909)
UDP-MurNAc biosynthesis, Fru-6P => UDP-MurNAc (M00995)
PreQ1 biosynthesis, GTP => 7-Aminomethyl-7-deazaguanine (M00988)

Related pathways:
Glycolysis / Gluconeogenesis; Citrate cycle (TCA cycle); Pentose phosphate pathway; Fructose and mannose metabolism; Fatty acid biosynthesis; Ubiquinone and other terpenoid-quinone biosynthesis; Oxidative phosphorylation; Arginine biosynthesis; Purine metabolism; Pyrimidine metabolism; Alanine, aspartate and glutamate metabolism; Glycine, serine and threonine metabolism; Monobactam biosynthesis; Cysteine and methionine metabolism; Valine, leucine and isoleucine degradation; Valine, leucine and isoleucine biosynthesis; Lysine biosynthesis; Lysine degradation; Histidine metabolism; Tyrosine metabolism; Phenylalanine metabolism; Phenylalanine, tyrosine and tryptophan biosynthesis; Novobiocin biosynthesis; Selenocompound metabolism; D-Amino acid metabolism; Glutathione metabolism; Amino sugar and nucleotide sugar metabolism; Lipopolysaccharide biosynthesis; O-Antigen nucleotide sugar biosynthesis; Peptidoglycan biosynthesis; Teichoic acid biosynthesis; Glycerolipid metabolism; Inositol phosphate metabolism; Glycerophospholipid metabolism; Pyruvate metabolism; Glyoxylate and dicarboxylate metabolism; Propanoate metabolism; C5-Branched dibasic acid metabolism; One carbon pool by folate; Methane metabolism; Carbon fixation by Calvin cycle; Other carbon fixation pathways; Thiamine metabolism; Riboflavin metabolism; Vitamin B6 metabolism; Nicotinate and nicotinamide metabolism; Pantothenate and CoA biosynthesis; Biotin metabolism; Lipoic acid metabolism; Folate biosynthesis; Porphyrin metabolism; Terpenoid backbone biosynthesis; Carotenoid biosynthesis; Biosynthesis of various plant secondary metabolites
